Pathway: Biosynthesis of amino acids - Psychrobacter sp. AntiMn-1
KEGG pathway psya01230
Organism: Psychrobacter sp. AntiMn-1 (Prokaryotes > Bacteria > other Gammaproteobacteria > Psychrobacter)
The steps and any description are KEGG's general ones. This genome's genes are matched to them by orthology.
Class: Pathway map

[Valine/isoleucine biosynthesis, pyruvate => valine / 2-oxobutanoate => isoleucine (module M00019, complete in this genome)]
1) Pyruvate => (S)-2-Acetolactate. (S)-2-Acetolactate + CO2 <=> 2 Pyruvate (R00226, EC 2.2.1.6). Catalysed by acetolactate synthase I/II/III large subunit: AOT82_2487; acetolactate synthase I/III small subunit: AOT82_2488.
2) (S)-2-Acetolactate <=> 3-Hydroxy-3-methyl-2-oxobutanoic acid (R05071, EC 1.1.1.86). Catalysed by ketol-acid reductoisomerase: AOT82_2489.
3) 3-Hydroxy-3-methyl-2-oxobutanoic acid => (R)-2,3-Dihydroxy-3-methylbutanoate. (R)-2,3-Dihydroxy-3-methylbutanoate + NADP+ <=> 3-Hydroxy-3-methyl-2-oxobutanoic acid + NADPH + H+ (R04440, EC 1.1.1.86). Catalysed by ketol-acid reductoisomerase: AOT82_2489.
Alternative to steps 2-3: (S)-2-Acetolactate => (R)-2,3-Dihydroxy-3-methylbutanoate. (R)-2,3-Dihydroxy-3-methylbutanoate + NADP+ <=> (S)-2-Acetolactate + NADPH + H+ (R04439, EC 1.1.1.86). Catalysed by ketol-acid reductoisomerase: AOT82_2489.
4) (R)-2,3-Dihydroxy-3-methylbutanoate => 3-Methyl-2-oxobutanoic acid. (R)-2,3-Dihydroxy-3-methylbutanoate <=> 3-Methyl-2-oxobutanoic acid + H2O (R04441, EC 4.2.1.9). Catalysed by dihydroxy-acid dehydratase: AOT82_141.
5) 3-Methyl-2-oxobutanoic acid <=> L-Valine. L-Valine + 2-Oxoglutarate <=> 3-Methyl-2-oxobutanoic acid + L-Glutamate (R01214, EC 2.6.1.42). Catalysed by branched-chain amino acid aminotransferase: AOT82_258.
6) New starting compound: 2-Oxobutanoate => (S)-2-Aceto-2-hydroxybutanoate. Pyruvate + 2-Oxobutanoate <=> (S)-2-Aceto-2-hydroxybutanoate + CO2 (R08648, EC 2.2.1.6). Catalysed by acetolactate synthase I/II/III large subunit: AOT82_2487; acetolactate synthase I/III small subunit: AOT82_2488.
7) (S)-2-Aceto-2-hydroxybutanoate <=> (R)-3-Hydroxy-3-methyl-2-oxopentanoate (R05069, EC 1.1.1.86). Catalysed by ketol-acid reductoisomerase: AOT82_2489.
8) (R)-3-Hydroxy-3-methyl-2-oxopentanoate => (R)-2,3-Dihydroxy-3-methylpentanoate. (R)-2,3-Dihydroxy-3-methylpentanoate + NADP+ <=> (R)-3-Hydroxy-3-methyl-2-oxopentanoate + NADPH + H+ (R05068, EC 1.1.1.86). Catalysed by ketol-acid reductoisomerase: AOT82_2489.
9) (R)-2,3-Dihydroxy-3-methylpentanoate => (S)-3-Methyl-2-oxopentanoic acid. (R)-2,3-Dihydroxy-3-methylpentanoate <=> (S)-3-Methyl-2-oxopentanoic acid + H2O (R05070, EC 4.2.1.9). Catalysed by dihydroxy-acid dehydratase: AOT82_141.
10) (S)-3-Methyl-2-oxopentanoic acid <=> L-Isoleucine. L-Isoleucine + 2-Oxoglutarate <=> (S)-3-Methyl-2-oxopentanoic acid + L-Glutamate (R02199, EC 2.6.1.42). Catalysed by branched-chain amino acid aminotransferase: AOT82_258.

[Lysine biosynthesis, succinyl-DAP pathway, aspartate => lysine (module M00016, complete in this genome)]
1) L-Aspartate => 4-Phospho-L-aspartate. ATP + L-Aspartate <=> ADP + 4-Phospho-L-aspartate (R00480, EC 2.7.2.4). Catalysed by aspartate kinase: AOT82_2778.
2) 4-Phospho-L-aspartate => L-Aspartate 4-semialdehyde. L-Aspartate 4-semialdehyde + Orthophosphate + NADP+ <=> 4-Phospho-L-aspartate + NADPH + H+ (R02291, EC 1.2.1.11). Catalysed by aspartate-semialdehyde dehydrogenase: AOT82_2710.
3) L-Aspartate 4-semialdehyde => (2S,4S)-4-Hydroxy-2,3,4,5-tetrahydrodipicolinate. L-Aspartate 4-semialdehyde + Pyruvate <=> (2S,4S)-4-Hydroxy-2,3,4,5-tetrahydrodipicolinate + H2O (R10147, EC 4.3.3.7). Catalysed by 4-hydroxy-tetrahydrodipicolinate synthase: AOT82_1628.
4) (2S,4S)-4-Hydroxy-2,3,4,5-tetrahydrodipicolinate => 2,3,4,5-Tetrahydrodipicolinate. 2,3,4,5-Tetrahydrodipicolinate + NAD+ + H2O <=> (2S,4S)-4-Hydroxy-2,3,4,5-tetrahydrodipicolinate + NADH + H+ (R04198, EC 1.17.1.8). Catalysed by 4-hydroxy-tetrahydrodipicolinate reductase: AOT82_1784. Alternatively: 2,3,4,5-Tetrahydrodipicolinate + NADP+ + H2O <=> (2S,4S)-4-Hydroxy-2,3,4,5-tetrahydrodipicolinate + NADPH + H+ (R04199, EC 1.17.1.8). Catalysed by 4-hydroxy-tetrahydrodipicolinate reductase: AOT82_1784.
5) 2,3,4,5-Tetrahydrodipicolinate => N-Succinyl-2-L-amino-6-oxoheptanedioate. Succinyl-CoA + 2,3,4,5-Tetrahydrodipicolinate + H2O <=> CoA + N-Succinyl-2-L-amino-6-oxoheptanedioate (R04365, EC 2.3.1.117). Catalysed by 2,3,4,5-tetrahydropyridine-2,6-dicarboxylate N-succinyltransferase: AOT82_877.
6) N-Succinyl-2-L-amino-6-oxoheptanedioate => N-Succinyl-LL-2,6-diaminoheptanedioate. N-Succinyl-LL-2,6-diaminoheptanedioate + 2-Oxoglutarate <=> N-Succinyl-2-L-amino-6-oxoheptanedioate + L-Glutamate (R04475, EC 2.6.1.17). Catalysed by acetylornithine/N-succinyldiaminopimelate aminotransferase: AOT82_458; N-succinyldiaminopimelate aminotransferase: AOT82_1298.
7) N-Succinyl-LL-2,6-diaminoheptanedioate => LL-2,6-Diaminoheptanedioate. N-Succinyl-LL-2,6-diaminoheptanedioate + H2O <=> Succinate + LL-2,6-Diaminoheptanedioate (R02734, EC 3.5.1.18). Catalysed by succinyl-diaminopimelate desuccinylase: AOT82_2534.
8) LL-2,6-Diaminoheptanedioate <=> meso-2,6-Diaminoheptanedioate (R02735, EC 5.1.1.7). Catalysed by diaminopimelate epimerase: AOT82_1546.
9) meso-2,6-Diaminoheptanedioate => L-Lysine. meso-2,6-Diaminoheptanedioate <=> L-Lysine + CO2 (R00451, EC 4.1.1.20). Catalysed by diaminopimelate decarboxylase: AOT82_1547.

[Shikimate pathway, phosphoenolpyruvate + erythrose-4P => chorismate (module M00022, complete in this genome)]
1) Phosphoenolpyruvate + D-Erythrose 4-phosphate => 2-Dehydro-3-deoxy-D-arabino-heptonate 7-phosphate. Phosphoenolpyruvate + D-Erythrose 4-phosphate + H2O <=> 2-Dehydro-3-deoxy-D-arabino-heptonate 7-phosphate + Orthophosphate (R01826, EC 2.5.1.54). Catalysed by 3-deoxy-7-phosphoheptulonate synthase: AOT82_582.
2) 2-Dehydro-3-deoxy-D-arabino-heptonate 7-phosphate => 3-Dehydroquinate. 2-Dehydro-3-deoxy-D-arabino-heptonate 7-phosphate <=> 3-Dehydroquinate + Orthophosphate (R03083, EC 4.2.3.4). Catalysed by 3-dehydroquinate synthase: AOT82_2197.
3) 3-Dehydroquinate => 3-Dehydroshikimate. 3-Dehydroquinate <=> 3-Dehydroshikimate + H2O (R03084, EC 4.2.1.10). Catalysed by 3-dehydroquinate dehydratase II: AOT82_547.
4) 3-Dehydroshikimate => Shikimate. Shikimate + NADP+ <=> 3-Dehydroshikimate + NADPH + H+ (R02413, EC 1.1.1.25). Catalysed by shikimate dehydrogenase: AOT82_1641.
5) Shikimate => Shikimate 3-phosphate. ATP + Shikimate <=> ADP + Shikimate 3-phosphate (R02412, EC 2.7.1.71). Catalysed by shikimate kinase: AOT82_2196.
6) Shikimate 3-phosphate => 5-O-(1-Carboxyvinyl)-3-phosphoshikimate. Phosphoenolpyruvate + Shikimate 3-phosphate <=> Orthophosphate + 5-O-(1-Carboxyvinyl)-3-phosphoshikimate (R03460, EC 2.5.1.19). Catalysed by cyclohexadieny/prephenate dehydrogenase / 3-phosphoshikimate 1-carboxyvinyltransferase: AOT82_301.
7) 5-O-(1-Carboxyvinyl)-3-phosphoshikimate => Chorismate. 5-O-(1-Carboxyvinyl)-3-phosphoshikimate <=> Chorismate + Orthophosphate (R01714, EC 4.2.3.5). Catalysed by chorismate synthase: AOT82_2785.

[Histidine biosynthesis, PRPP => histidine (module M00026, complete in this genome)]
1) 5-Phospho-alpha-D-ribose 1-diphosphate => 1-(5-Phospho-D-ribosyl)-ATP. 1-(5-Phospho-D-ribosyl)-ATP + Diphosphate <=> ATP + 5-Phospho-alpha-D-ribose 1-diphosphate (R01071, EC 2.4.2.17). Catalysed by ATP phosphoribosyltransferase: AOT82_2170; ATP phosphoribosyltransferase regulatory subunit: AOT82_2628.
2) 1-(5-Phospho-D-ribosyl)-ATP => Phosphoribosyl-AMP. 1-(5-Phospho-D-ribosyl)-ATP + H2O <=> Phosphoribosyl-AMP + Diphosphate (R04035, EC 3.6.1.31). Catalysed by phosphoribosyl-AMP cyclohydrolase / phosphoribosyl-ATP pyrophosphohydrolase: AOT82_2047.
3) Phosphoribosyl-AMP => 5-(5-Phospho-D-ribosylaminoformimino)-1-(5-phosphoribosyl)-imidazole-4-carboxamide. Phosphoribosyl-AMP + H2O <=> 5-(5-Phospho-D-ribosylaminoformimino)-1-(5-phosphoribosyl)-imidazole-4-carboxamide (R04037, EC 3.5.4.19). Catalysed by phosphoribosyl-AMP cyclohydrolase / phosphoribosyl-ATP pyrophosphohydrolase: AOT82_2047.
4) 5-(5-Phospho-D-ribosylaminoformimino)-1-(5-phosphoribosyl)-imidazole-4-carboxamide <=> N-(5'-Phospho-D-1'-ribulosylformimino)-5-amino-1-(5''-phospho-D-ribosyl)-4-imidazolecarboxamide (R04640, EC 5.3.1.16). Catalysed by phosphoribosylformimino-5-aminoimidazole carboxamide ribotide isomerase: AOT82_1878.
5) N-(5'-Phospho-D-1'-ribulosylformimino)-5-amino-1-(5''-phospho-D-ribosyl)-4-imidazolecarboxamide => D-erythro-1-(Imidazol-4-yl)glycerol 3-phosphate. N-(5'-Phospho-D-1'-ribulosylformimino)-5-amino-1-(5''-phospho-D-ribosyl)-4-imidazolecarboxamide + L-Glutamine <=> D-erythro-1-(Imidazol-4-yl)glycerol 3-phosphate + 1-(5'-Phosphoribosyl)-5-amino-4-imidazolecarboxamide + L-Glutamate (R04558, EC 4.3.2.10). Catalysed by imidazole glycerol-phosphate synthase subunit HisF: AOT82_1929; imidazole glycerol-phosphate synthase subunit HisH: AOT82_1856.
6) D-erythro-1-(Imidazol-4-yl)glycerol 3-phosphate => 3-(Imidazol-4-yl)-2-oxopropyl phosphate. D-erythro-1-(Imidazol-4-yl)glycerol 3-phosphate <=> 3-(Imidazol-4-yl)-2-oxopropyl phosphate + H2O (R03457, EC 4.2.1.19). Catalysed by imidazoleglycerol-phosphate dehydratase: AOT82_1855.
7) 3-(Imidazol-4-yl)-2-oxopropyl phosphate => L-Histidinol phosphate. L-Histidinol phosphate + 2-Oxoglutarate <=> 3-(Imidazol-4-yl)-2-oxopropyl phosphate + L-Glutamate (R03243, EC 2.6.1.9). Catalysed by histidinol-phosphate aminotransferase: AOT82_2172, AOT82_300.
8) L-Histidinol phosphate => L-Histidinol. Reaction R03013. No gene is listed for this step.
9) L-Histidinol => L-Histidinal. L-Histidinol + NAD+ <=> L-Histidinal + NADH + H+ (R03012, EC 1.1.1.23). Catalysed by histidinol dehydrogenase: AOT82_2171.
10) L-Histidinal => L-Histidine. L-Histidinal + H2O + NAD+ <=> L-Histidine + NADH + H+ (R01163, EC 1.1.1.23). Catalysed by histidinol dehydrogenase: AOT82_2171.

[Tryptophan biosynthesis, chorismate => tryptophan (module M00023, complete in this genome)]
1) Chorismate => Anthranilate. Chorismate + Ammonia <=> Anthranilate + Pyruvate + H2O (R00985, EC 4.1.3.27). Catalysed by anthranilate synthase component I: AOT82_1188, AOT82_1318; anthranilate synthase component II: AOT82_1189, AOT82_499. Alternatively: Chorismate + L-Glutamine <=> Anthranilate + Pyruvate + L-Glutamate (R00986, EC 4.1.3.27). Catalysed by anthranilate synthase component I: AOT82_1188, AOT82_1318; anthranilate synthase component II: AOT82_1189, AOT82_499.
2) Anthranilate => N-(5-Phospho-D-ribosyl)anthranilate. N-(5-Phospho-D-ribosyl)anthranilate + Diphosphate <=> Anthranilate + 5-Phospho-alpha-D-ribose 1-diphosphate (R01073, EC 2.4.2.18). Catalysed by anthranilate phosphoribosyltransferase: AOT82_500.
3) N-(5-Phospho-D-ribosyl)anthranilate <=> 1-(2-Carboxyphenylamino)-1-deoxy-D-ribulose 5-phosphate (R03509, EC 5.3.1.24). Catalysed by phosphoribosylanthranilate isomerase: AOT82_1269.
4) 1-(2-Carboxyphenylamino)-1-deoxy-D-ribulose 5-phosphate => Indoleglycerol phosphate. 1-(2-Carboxyphenylamino)-1-deoxy-D-ribulose 5-phosphate <=> Indoleglycerol phosphate + CO2 + H2O (R03508, EC 4.1.1.48). Catalysed by indole-3-glycerol phosphate synthase: AOT82_501.
5) Indoleglycerol phosphate => L-Tryptophan. L-Serine + Indoleglycerol phosphate <=> L-Tryptophan + D-Glyceraldehyde 3-phosphate + H2O (R02722, EC 4.2.1.20). Catalysed by tryptophan synthase alpha chain: AOT82_1267; tryptophan synthase beta chain: AOT82_1268.

[Ornithine biosynthesis, glutamate => ornithine (module M00028, complete in this genome)]
1) L-Glutamate => N-Acetyl-L-glutamate. Acetyl-CoA + L-Glutamate <=> CoA + N-Acetyl-L-glutamate (R00259, EC 2.3.1.1). Catalysed by glutamate N-acetyltransferase / amino-acid N-acetyltransferase: AOT82_288; amino-acid N-acetyltransferase: AOT82_1906.
2) N-Acetyl-L-glutamate => N-Acetyl-L-glutamate 5-phosphate. ATP + N-Acetyl-L-glutamate <=> ADP + N-Acetyl-L-glutamate 5-phosphate (R02649, EC 2.7.2.8). Catalysed by acetylglutamate kinase: AOT82_2557.
3) N-Acetyl-L-glutamate 5-phosphate => N-Acetyl-L-glutamate 5-semialdehyde. N-Acetyl-L-glutamate 5-semialdehyde + Orthophosphate + NADP+ <=> N-Acetyl-L-glutamate 5-phosphate + NADPH + H+ (R03443, EC 1.2.1.38). Catalysed by N-acetyl-gamma-glutamyl-phosphate reductase: AOT82_2735.
4) N-Acetyl-L-glutamate 5-semialdehyde => N-Acetylornithine. N-Acetylornithine + 2-Oxoglutarate <=> N-Acetyl-L-glutamate 5-semialdehyde + L-Glutamate (R02283, EC 2.6.1.11). Catalysed by acetylornithine/N-succinyldiaminopimelate aminotransferase: AOT82_458.
5) N-Acetylornithine => L-Ornithine. N-Acetylornithine + H2O <=> Acetate + L-Ornithine (R00669, EC 3.5.1.16). Catalysed by acetylornithine deacetylase: AOT82_2338. Alternatively: N-Acetylornithine + L-Glutamate <=> L-Ornithine + N-Acetyl-L-glutamate (R02282, EC 2.3.1.35). Catalysed by glutamate N-acetyltransferase / amino-acid N-acetyltransferase: AOT82_288.

[Threonine biosynthesis, aspartate => homoserine => threonine (module M00018, complete in this genome)]
1) L-Aspartate => 4-Phospho-L-aspartate. Reaction R00480 (AOT82_2778), as in step 1 of module M00016.
2) 4-Phospho-L-aspartate => L-Aspartate 4-semialdehyde. Reaction R02291 (AOT82_2710), as in step 2 of module M00016.
3) L-Aspartate 4-semialdehyde => L-Homoserine. L-Homoserine + NAD+ <=> L-Aspartate 4-semialdehyde + NADH + H+ (R01773, EC 1.1.1.3). Catalysed by homoserine dehydrogenase: AOT82_1482. Alternatively: L-Homoserine + NADP+ <=> L-Aspartate 4-semialdehyde + NADPH + H+ (R01775, EC 1.1.1.3). Catalysed by homoserine dehydrogenase: AOT82_1482.
4) L-Homoserine => O-Phospho-L-homoserine. ATP + L-Homoserine <=> ADP + O-Phospho-L-homoserine (R01771, EC 2.7.1.39). Catalysed by homoserine kinase type II: AOT82_1930.
5) O-Phospho-L-homoserine => L-Threonine. O-Phospho-L-homoserine + H2O <=> L-Threonine + Orthophosphate (R01466, EC 4.2.3.1). Catalysed by threonine synthase: AOT82_1833.

[Pentose phosphate pathway, non-oxidative phase, fructose-6P => ribose-5P (module M00007, complete in this genome)]
1) D-Fructose 6-phosphate + D-Glyceraldehyde 3-phosphate <=> D-Erythrose 4-phosphate + D-Xylulose 5-phosphate (R01067, EC 2.2.1.1). Catalysed by transketolase: AOT82_1120.
2) D-Erythrose 4-phosphate + D-Fructose 6-phosphate <=> Sedoheptulose 7-phosphate + D-Glyceraldehyde 3-phosphate. Sedoheptulose 7-phosphate + D-Glyceraldehyde 3-phosphate <=> D-Erythrose 4-phosphate + D-Fructose 6-phosphate (R08575, EC 2.2.1.2). Catalysed by transaldolase: AOT82_298.
3) Sedoheptulose 7-phosphate + D-Glyceraldehyde 3-phosphate <=> D-Ribose 5-phosphate + D-Xylulose 5-phosphate (R01641, EC 2.2.1.1). Catalysed by transketolase: AOT82_1120.
4) D-Xylulose 5-phosphate <=> D-Ribulose 5-phosphate. D-Ribulose 5-phosphate <=> D-Xylulose 5-phosphate (R01529, EC 5.1.3.1). Catalysed by ribulose-phosphate 3-epimerase: AOT82_2396.
5) D-Ribulose 5-phosphate <=> D-Ribose 5-phosphate. D-Ribose 5-phosphate <=> D-Ribulose 5-phosphate (R01056, EC 5.3.1.6). Catalysed by ribose 5-phosphate isomerase A: AOT82_536.

[Serine biosynthesis, glycerate-3P => serine (module M00020, complete in this genome)]
1) 3-Phospho-D-glycerate <=> 3-Phosphonooxypyruvate. 3-Phospho-D-glycerate + NAD+ <=> 3-Phosphonooxypyruvate + NADH + H+ (R01513, EC 1.1.1.95). Catalysed by D-3-phosphoglycerate dehydrogenase / 2-oxoglutarate reductase: AOT82_1334.
2) 3-Phosphonooxypyruvate <=> O-Phospho-L-serine. O-Phospho-L-serine + 2-Oxoglutarate <=> 3-Phosphonooxypyruvate + L-Glutamate (R04173, EC 2.6.1.52). Catalysed by phosphoserine aminotransferase: AOT82_490.
3) O-Phospho-L-serine => L-Serine. O-Phospho-L-serine + H2O <=> L-Serine + Orthophosphate (R00582, EC 3.1.3.3). Catalysed by phosphoserine phosphatase: AOT82_2221.

[Phenylalanine biosynthesis, chorismate => phenylpyruvate => phenylalanine (module M00024, complete in this genome)]
1) Chorismate <=> Prephenate (R01715, EC 5.4.99.5). Catalysed by chorismate mutase / prephenate dehydratase: AOT82_299.
2) Prephenate => Phenylpyruvate. Prephenate <=> Phenylpyruvate + H2O + CO2 (R01373, EC 4.2.1.51). Catalysed by chorismate mutase / prephenate dehydratase: AOT82_299.
3) Phenylpyruvate => L-Phenylalanine. L-Phenylalanine + 2-Oxoglutarate <=> Phenylpyruvate + L-Glutamate (R00694, EC 2.6.1.1, 2.6.1.57, 2.6.1.9). Catalysed by aspartate aminotransferase: AOT82_899; histidinol-phosphate aminotransferase: AOT82_2172, AOT82_300; aromatic-amino-acid transaminase: AOT82_323.

[Tyrosine biosynthesis, chorismate => arogenate => tyrosine (module M00040, complete in this genome)]
1) Chorismate => Prephenate. Reaction R01715 (AOT82_299), as in step 1 of module M00024.
2) Prephenate => L-Arogenate. Oxaloacetate + L-Arogenate <=> L-Aspartate + Prephenate (R01731, EC 2.6.1.57). Catalysed by aromatic-amino-acid transaminase: AOT82_323.
3) L-Arogenate => L-Tyrosine. L-Arogenate + NAD+ <=> L-Tyrosine + CO2 + NADH + H+ (R00732, EC 1.3.1.43). Catalysed by cyclohexadieny/prephenate dehydrogenase / 3-phosphoshikimate 1-carboxyvinyltransferase: AOT82_301.

[Citrate cycle, first carbon oxidation, oxaloacetate => 2-oxoglutarate (module M00010, complete in this genome)]
1) Oxaloacetate + Acetyl-CoA => Citrate. Citrate + CoA <=> Acetyl-CoA + H2O + Oxaloacetate (R00351, EC 2.3.3.1, 2.3.3.5). Catalysed by citrate synthase: AOT82_1689; 2-methylcitrate synthase: AOT82_407.
2) Citrate => Isocitrate. Citrate <=> cis-Aconitate + H2O (R01325, EC 4.2.1.3). Catalysed by aconitate hydratase: AOT82_1937; aconitate hydratase 2 / 2-methylisocitrate dehydratase: AOT82_867. Then: Isocitrate <=> cis-Aconitate + H2O (R01900, EC 4.2.1.3). Catalysed by aconitate hydratase: AOT82_1937; aconitate hydratase 2 / 2-methylisocitrate dehydratase: AOT82_867. Alternatively: Citrate <=> Isocitrate (R01324, EC 4.2.1.3). Catalysed by aconitate hydratase: AOT82_1937; aconitate hydratase 2 / 2-methylisocitrate dehydratase: AOT82_867.
3) Isocitrate => 2-Oxoglutarate. Isocitrate + NADP+ <=> Oxalosuccinate + NADPH + H+ (R01899, EC 1.1.1.42). Catalysed by isocitrate dehydrogenase: AOT82_1444, AOT82_1445. Then: Oxalosuccinate <=> 2-Oxoglutarate + CO2 (R00268, EC 1.1.1.42). Catalysed by isocitrate dehydrogenase: AOT82_1444, AOT82_1445. Alternatively: Isocitrate + NADP+ <=> 2-Oxoglutarate + CO2 + NADPH + H+ (R00267, EC 1.1.1.42). Catalysed by isocitrate dehydrogenase: AOT82_1444, AOT82_1445.

[Proline biosynthesis, glutamate => proline (module M00015, complete in this genome)]
1) L-Glutamate => L-Glutamyl 5-phosphate. ATP + L-Glutamate <=> ADP + L-Glutamyl 5-phosphate (R00239, EC 2.7.2.11). Catalysed by glutamate 5-kinase: AOT82_2733.
2) L-Glutamyl 5-phosphate => L-Glutamate 5-semialdehyde. L-Glutamate 5-semialdehyde + Orthophosphate + NADP+ <=> L-Glutamyl 5-phosphate + NADPH + H+ (R03313, EC 1.2.1.41). Catalysed by glutamate-5-semialdehyde dehydrogenase: AOT82_1435.
3) L-Glutamate 5-semialdehyde => (S)-1-Pyrroline-5-carboxylate. L-Glutamate 5-semialdehyde <=> (S)-1-Pyrroline-5-carboxylate + H2O (R03314). Non-enzymatic.
4) (S)-1-Pyrroline-5-carboxylate => L-Proline. L-Proline + NADP+ <=> (S)-1-Pyrroline-5-carboxylate + NADPH + H+ (R01251, EC 1.5.1.2). Catalysed by pyrroline-5-carboxylate reductase: AOT82_1606.

[Arginine biosynthesis, ornithine => arginine (module M00844, complete in this genome)]
1) Carbamoyl phosphate + L-Ornithine => L-Citrulline. Carbamoyl phosphate + L-Ornithine <=> Orthophosphate + L-Citrulline (R01398, EC 2.1.3.3). Catalysed by ornithine carbamoyltransferase: AOT82_535.
2) L-Citrulline + L-Aspartate => N-(L-Arginino)succinate. ATP + L-Citrulline + L-Aspartate <=> AMP + Diphosphate + N-(L-Arginino)succinate (R01954, EC 6.3.4.5). Catalysed by argininosuccinate synthase: AOT82_1138.
3) N-(L-Arginino)succinate => L-Arginine + Fumarate. N-(L-Arginino)succinate <=> Fumarate + L-Arginine (R01086, EC 4.3.2.1). Catalysed by argininosuccinate lyase: AOT82_1702.

[Methionine biosynthesis, aspartate => homoserine => methionine (module M00017, partly present)]
1) L-Aspartate => 4-Phospho-L-aspartate. Reaction R00480 (AOT82_2778), as in step 1 of module M00016.
2) 4-Phospho-L-aspartate => L-Aspartate 4-semialdehyde. Reaction R02291 (AOT82_2710), as in step 2 of module M00016.
3) L-Aspartate 4-semialdehyde => L-Homoserine. Reaction R01773 (AOT82_1482), as in step 3 of module M00018. Alternatively: Reaction R01775 (AOT82_1482), as in step 3 of module M00018.
4) L-Homoserine => O-Succinyl-L-homoserine. Succinyl-CoA + L-Homoserine <=> CoA + O-Succinyl-L-homoserine (R01777, EC 2.3.1.46). Catalysed by homoserine O-acetyltransferase/O-succinyltransferase: AOT82_1329.
5) O-Succinyl-L-homoserine => L-Cystathionine. Reaction R03260. No gene is listed for this step.
6) From the product of step 3: L-Homoserine => O-Phospho-L-homoserine. Reaction R01771 (AOT82_1930), as in step 4 of module M00018.
7) O-Phospho-L-homoserine => L-Cystathionine. Reaction R13363. No gene is listed for this step.
8) L-Cystathionine => L-Homocysteine. L-Cystathionine + H2O <=> L-Homocysteine + Ammonia + Pyruvate (R01286, EC 4.4.1.13). Catalysed by cysteine-S-conjugate beta-lyase: AOT82_1810.
9) L-Homocysteine => L-Methionine. 5-Methyltetrahydrofolate + L-Homocysteine <=> Tetrahydrofolate + L-Methionine (R00946, EC 2.1.1.13). Catalysed by 5-methyltetrahydrofolate--homocysteine methyltransferase: AOT82_1286. Alternatively: 5-Methyltetrahydropteroyltri-L-glutamate + L-Homocysteine <=> Tetrahydropteroyltri-L-glutamate + L-Methionine (R04405, EC 2.1.1.14). Catalysed by 5-methyltetrahydropteroyltriglutamate--homocysteine methyltransferase: AOT82_1916.

[Glycolysis, core module involving three-carbon compounds (module M00002, partly present)]
1) Glycerone phosphate <=> D-Glyceraldehyde 3-phosphate. D-Glyceraldehyde 3-phosphate <=> Glycerone phosphate (R01015, EC 5.3.1.1). Catalysed by triosephosphate isomerase (TIM): AOT82_1742.
2) D-Glyceraldehyde 3-phosphate <=> 3-Phospho-D-glyceroyl phosphate. D-Glyceraldehyde 3-phosphate + Orthophosphate + NAD+ <=> 3-Phospho-D-glyceroyl phosphate + NADH + H+ (R01061, EC 1.2.1.12). Catalysed by glyceraldehyde 3-phosphate dehydrogenase (phosphorylating): AOT82_1105, AOT82_2731.
3) 3-Phospho-D-glyceroyl phosphate <=> 3-Phospho-D-glycerate. ATP + 3-Phospho-D-glycerate <=> ADP + 3-Phospho-D-glyceroyl phosphate (R01512, EC 2.7.2.3). Catalysed by phosphoglycerate kinase: AOT82_918.
4) 3-Phospho-D-glycerate <=> 2-Phospho-D-glycerate. 2-Phospho-D-glycerate <=> 3-Phospho-D-glycerate (R01518, EC 5.4.2.12). Catalysed by 2,3-bisphosphoglycerate-independent phosphoglycerate mutase: AOT82_926.
5) 2-Phospho-D-glycerate <=> Phosphoenolpyruvate. 2-Phospho-D-glycerate <=> Phosphoenolpyruvate + H2O (R00658, EC 4.2.1.11). Catalysed by enolase 1/2/3: AOT82_1144.
6) Phosphoenolpyruvate => Pyruvate. Reaction R00200. No gene is listed for this step.

[Tyrosine biosynthesis, chorismate => HPP => tyrosine (module M00025, partly present)]
1) Chorismate => Prephenate. Reaction R01715 (AOT82_299), as in step 1 of module M00024.
2) Prephenate => 3-(4-Hydroxyphenyl)pyruvate. Prephenate + NAD+ <=> 3-(4-Hydroxyphenyl)pyruvate + CO2 + NADH + H+ (R01728, EC 1.3.1.12). Catalysed by cyclohexadieny/prephenate dehydrogenase / 3-phosphoshikimate 1-carboxyvinyltransferase: AOT82_301.
3) 3-(4-Hydroxyphenyl)pyruvate => L-Tyrosine. L-Tyrosine + 2-Oxoglutarate <=> 3-(4-Hydroxyphenyl)pyruvate + L-Glutamate (R00734, EC 2.6.1.1, 2.6.1.57, 2.6.1.9). Catalysed by aspartate aminotransferase: AOT82_899; histidinol-phosphate aminotransferase: AOT82_2172, AOT82_300; aromatic-amino-acid transaminase: AOT82_323.

[Isoleucine biosynthesis, pyruvate => 2-oxobutanoate (module M00535, partly present)]
1) Pyruvate => (R)-2-Methylmalate. Reaction R07399. No gene is listed for this step.
2) (R)-2-Methylmalate => 2-Methylmaleate. (R)-2-Methylmalate <=> 2-Methylmaleate + H2O (R03896, EC 4.2.1.35). Catalysed by 3-isopropylmalate/(R)-2-methylmalate dehydratase large subunit: AOT82_56; 3-isopropylmalate/(R)-2-methylmalate dehydratase small subunit: AOT82_57.
3) 2-Methylmaleate => D-erythro-3-Methylmalate. 2-Methylmaleate + H2O <=> D-erythro-3-Methylmalate (R03898, EC 4.2.1.35). Catalysed by 3-isopropylmalate/(R)-2-methylmalate dehydratase large subunit: AOT82_56; 3-isopropylmalate/(R)-2-methylmalate dehydratase small subunit: AOT82_57.
4) D-erythro-3-Methylmalate => 2-Oxobutanoate. 2-Oxobutanoate + CO2 + NADH + H+ <=> D-erythro-3-Methylmalate + NAD+ (R00994, EC 1.1.1.85). Catalysed by 3-isopropylmalate dehydrogenase: AOT82_59.

[Further reactions]
N-Acetyl-L-citrulline => L-Citrulline. N-Acetyl-L-citrulline + H2O <=> Acetate + L-Citrulline (R09107, EC 3.5.1.16). Catalysed by acetylornithine deacetylase: AOT82_2338.
L-Threonine => 2-Oxobutanoate. L-Threonine <=> 2-Oxobutanoate + Ammonia (R00996, EC 4.3.1.19). Catalysed by threonine dehydratase: AOT82_537.
L-Methionine => S-Adenosyl-L-methionine. Orthophosphate + Diphosphate + S-Adenosyl-L-methionine <=> ATP + L-Methionine + H2O (R00177, EC 2.5.1.6). Catalysed by S-adenosylmethionine synthetase: AOT82_750.
D-Fructose 1,6-bisphosphate <=> D-Glyceraldehyde 3-phosphate. D-Fructose 1,6-bisphosphate <=> Glycerone phosphate + D-Glyceraldehyde 3-phosphate (R01068, EC 4.1.2.13). Catalysed by fructose-bisphosphate aldolase, class I: AOT82_1712; fructose-bisphosphate aldolase, class II: AOT82_916.
L-Arogenate => L-Phenylalanine. L-Arogenate <=> L-Phenylalanine + H2O + CO2 (R00691, EC 4.2.1.51). Catalysed by chorismate mutase / prephenate dehydratase: AOT82_299.
L-Serine => O-Acetyl-L-serine. L-Serine + Acetyl-CoA <=> O-Acetyl-L-serine + CoA (R00586, EC 2.3.1.30). Catalysed by serine O-acetyltransferase: AOT82_305.
D-Ribose 5-phosphate => 5-Phospho-alpha-D-ribose 1-diphosphate. ATP + D-Ribose 5-phosphate <=> AMP + 5-Phospho-alpha-D-ribose 1-diphosphate (R01049, EC 2.7.6.1). Catalysed by ribose-phosphate pyrophosphokinase: AOT82_1597.
3-Methyl-2-oxobutanoic acid => alpha-Isopropylmalate. alpha-Isopropylmalate + CoA <=> Acetyl-CoA + 3-Methyl-2-oxobutanoic acid + H2O (R01213, EC 2.3.3.13). Catalysed by 2-isopropylmalate synthase: AOT82_244.
alpha-Isopropylmalate => (2R,3S)-3-Isopropylmalate. (2R,3S)-3-Isopropylmalate <=> alpha-Isopropylmalate (R10170, EC 4.2.1.33). Catalysed by 3-isopropylmalate/(R)-2-methylmalate dehydratase large subunit: AOT82_56; 3-isopropylmalate/(R)-2-methylmalate dehydratase small subunit: AOT82_57.
(2R,3S)-3-Isopropylmalate => 4-Methyl-2-oxopentanoate. (2R,3S)-3-Isopropylmalate + NAD+ <=> 4-Methyl-2-oxopentanoate + CO2 + NADH + H+ (R10052, EC 1.1.1.85). Catalysed by 3-isopropylmalate dehydrogenase: AOT82_59.
L-Aspartate <=> Oxaloacetate. L-Aspartate + 2-Oxoglutarate <=> Oxaloacetate + L-Glutamate (R00355, EC 2.6.1.1). Catalysed by aspartate aminotransferase: AOT82_899.
L-Glutamate => L-Glutamine. ATP + L-Glutamate + Ammonia <=> ADP + Orthophosphate + L-Glutamine (R00253, EC 6.3.1.2). Catalysed by glutamine synthetase: AOT82_497.
L-Glutamine => L-Glutamate. 2 L-Glutamate + NADP+ <=> L-Glutamine + 2-Oxoglutarate + NADPH + H+ (R00114, EC 1.4.1.13). Catalysed by glutamate synthase (NADPH) large chain: AOT82_2199; glutamate synthase (NADPH) small chain: AOT82_2200.
Glycine <=> L-Serine. 5,10-Methylenetetrahydrofolate + Glycine + H2O <=> Tetrahydrofolate + L-Serine (R00945, EC 2.1.2.1). Catalysed by glycine hydroxymethyltransferase: AOT82_1441.
L-Serine => Pyruvate. L-Serine <=> Pyruvate + Ammonia (R00220, EC 4.3.1.17, 4.3.1.19). Catalysed by L-serine dehydratase: AOT82_290; threonine dehydratase: AOT82_537.
2-Oxoglutarate <=> L-Glutamate. L-Alanine + 2-Oxoglutarate <=> Pyruvate + L-Glutamate (R00258, EC 2.6.1.2). Catalysed by alanine-synthesizing transaminase: AOT82_906.
(S)-1-Pyrroline-5-carboxylate => L-Proline. L-Proline + NAD+ <=> (S)-1-Pyrroline-5-carboxylate + NADH + H+ (R01248, EC 1.5.1.2). Catalysed by pyrroline-5-carboxylate reductase: AOT82_1606.
L-Phenylalanine => L-Tyrosine. Tetrahydrobiopterin + L-Phenylalanine + Oxygen <=> Dihydrobiopterin + L-Tyrosine + H2O (R01795, EC 1.14.16.1). Catalysed by phenylalanine-4-hydroxylase: AOT82_326.
O-Acetyl-L-serine => S-Sulfo-L-cysteine. O-Acetyl-L-serine + Thiosulfate <=> S-Sulfo-L-cysteine + Acetate (R03132, EC 2.5.1.144). Catalysed by S-sulfo-L-cysteine synthase (O-acetyl-L-serine-dependent): AOT82_1365.
L-Histidinol => L-Histidine. L-Histidinol + 2 NAD+ + H2O <=> L-Histidine + 2 NADH + 2 H+ (R01158, EC 1.1.1.23). Catalysed by histidinol dehydrogenase: AOT82_2171.
L-Leucine <=> 4-Methyl-2-oxopentanoate. L-Leucine + 2-Oxoglutarate <=> 4-Methyl-2-oxopentanoate + L-Glutamate (R01090, EC 2.6.1.42). Catalysed by branched-chain amino acid aminotransferase: AOT82_258.

[Modules complete in this genome]
Valine/isoleucine biosynthesis, pyruvate => valine / 2-oxobutanoate => isoleucine (M00019)
Serine biosynthesis, glycerate-3P => serine (M00020)
Shikimate pathway, phosphoenolpyruvate + erythrose-4P => chorismate (M00022)
Tryptophan biosynthesis, chorismate => tryptophan (M00023)
Phenylalanine biosynthesis, chorismate => phenylpyruvate => phenylalanine (M00024)
Histidine biosynthesis, PRPP => histidine (M00026)
Ornithine biosynthesis, glutamate => ornithine (M00028)
Tyrosine biosynthesis, chorismate => arogenate => tyrosine (M00040)
Citrate cycle, first carbon oxidation, oxaloacetate => 2-oxoglutarate (M00010)
PRPP biosynthesis, ribose-5P => PRPP (M00005)
Pentose phosphate pathway, non-oxidative phase, fructose-6P => ribose-5P (M00007)
Proline biosynthesis, glutamate => proline (M00015)
Lysine biosynthesis, succinyl-DAP pathway, aspartate => lysine (M00016)
Threonine biosynthesis, aspartate => homoserine => threonine (M00018)
Isoleucine biosynthesis, threonine => 2-oxobutanoate => isoleucine (M00570)
Leucine biosynthesis, 2-oxoisovalerate => 2-oxoisocaproate (M00432)
Arginine biosynthesis, ornithine => arginine (M00844)
